One subsystem of gapfilled_cpd00099_c0 (C-CoMP-STC/GEM-mit1002), a genome-scale metabolic model of an organism or community that the file does not name: 3 reactions and 3 genes.
The model file names no subsystems; reactions are grouped by the subsystem or pathway that their identifiers have in BiGG, VMH, KEGG or MetaCyc, so a group may be only a fragment of its pathway.

- ATP + D-Ribulose5-phosphate → ADP + H+ + D-Ribulose 1,5-bisphosphate in the cytosol. ATP:D-ribulose-5-phosphate 1-phosphotransferase (EC 2.7.1.19), encoded by 3845.
- Sedoheptulose 1,7-bisphosphate ⇌ Glycerone-phosphate + D-Erythrose4-phosphate in the cytosol. Sedoheptulose 1,7-bisphosphate D-glyceraldehyde-3-phosphate-lyase (EC 4.1.2.-, 4.1.2.13), encoded by 842.
- D-fructose-6-phosphate + Glyceraldehyde3-phosphate ⇌ D-Xylulose5-phosphate + D-Erythrose4-phosphate in the cytosol. D-Fructose 6-phosphate:D-glyceraldehyde-3-phosphate glycolaldehyde transferase (EC 2.2.1.1), encoded by 839.

Subsystem: Carbon fixation in photosynthetic organisms